Model Exported from COBRA Toolbox (lzh0321/dMORP-different-pH): 3. Lipid metabolism (part 9 of 11)
Organism: an organism or community that the file does not name
1529 reactions and 554 genes.

- PRPP [cytoplasm] + XAN [cytoplasm] + 0.0393963 prot-A0A8B4BPT1 [unknownCompartment3] -> PPi [cytoplasm] + XMP [cytoplasm]. XMP:pyrophosphate phosphoribosyltransferase, encoded by SAMN02745208_00285.
- ATP [cytoplasm] + NH3 [cytoplasm] + XMP [cytoplasm] + 6.7249 prot-A0A8B4BZX6 [unknownCompartment3] -> AMP [cytoplasm] + GMP [cytoplasm] + PPi [cytoplasm]. xanthosine-5'-phosphate:ammonia ligase (AMP-forming), encoded by SAMN02745208_02533.
- H2O [cytoplasm] + XMP [cytoplasm] + 0.0200242 prot-A0A8B4BX87 [unknownCompartment3] -> Phosphate [cytoplasm] + Xanthosine [cytoplasm]. xanthosine 5'-phosphate phosphohydrolase, encoded by SAMN02745208_01989.
- Phosphate [cytoplasm] + Xanthosine [cytoplasm] + 0.0200242 prot-A0A8B4BX87 [unknownCompartment3] -> H2O [cytoplasm] + XMP [cytoplasm]. xanthosine 5'-phosphate phosphohydrolase (reversible), encoded by SAMN02745208_01989.
- PRPP [cytoplasm] + XAN [cytoplasm] + 0.0381537 prot-A0A8B4BRZ3 [unknownCompartment3] -> PPi [cytoplasm] + XMP [cytoplasm]. XMP:pyrophosphate phosphoribosyltransferase, encoded by SAMN02745208_01007.
- H+ [cytoplasm] + XAN [cytoplasm] + 0.264514 prot-A0A8B4BSQ5 [unknownCompartment3] -> H+ [extracellular] + XAN [extracellular]. xanthine:H+ symporter XanQ;xanthine:H+ symporter XanP (reversible), encoded by SAMN02745208_00284.
- H+ [extracellular] + XAN [extracellular] + 0.264514 prot-A0A8B4BSQ5 [unknownCompartment3] -> H+ [cytoplasm] + XAN [cytoplasm]. xanthine:H+ symporter XanQ;xanthine:H+ symporter XanP, encoded by SAMN02745208_00284.
- Thymine [cytoplasm] + deoxyribose-1-phosphate [cytoplasm] + 0.007215 prot-A0A8B4BUE9 [unknownCompartment3] -> Phosphate [cytoplasm] + Thymidine [cytoplasm]. thymidine phosphorylase (reversible), encoded by SAMN02745208_01175.
- ATP [cytoplasm] + Thymidine [cytoplasm] + 0.0218262 prot-A0A8B4BWR6 [unknownCompartment3] -> ADP [cytoplasm] + dTMP [cytoplasm]. ATP:thymidine 5-phosphotransferase, encoded by SAMN02745208_02685.
- Phosphate [cytoplasm] + Thymidine [cytoplasm] + 0.007215 prot-A0A8B4BUE9 [unknownCompartment3] -> Thymine [cytoplasm] + deoxyribose-1-phosphate [cytoplasm]. thymidine phosphorylase, encoded by SAMN02745208_01175.
- H+ [cytoplasm] + NADH [cytoplasm] + Thymine [cytoplasm] + 0.155287 prot_standard [unknownCompartment3] -> (R)-5-6-Dihydrothymine [cytoplasm] + NAD [cytoplasm]. (R)-5,6-dihydrothymine:NAD+ oxidoreductase (reversible), no gene assigned.
- (R)-5-6-Dihydrothymine [cytoplasm] + H2O [cytoplasm] + 0.155287 prot_standard [unknownCompartment3] -> (R)-3-Ureidoisobutyrate [cytoplasm]. (R)-5,6-dihydrothymine amidohydrolase, no gene assigned.
- (R)-3-Ureidoisobutyrate [cytoplasm] + 0.155287 prot_standard [unknownCompartment3] -> (R)-5-6-Dihydrothymine [cytoplasm] + H2O [cytoplasm]. (R)-5,6-dihydrothymine amidohydrolase (reversible), no gene assigned.
- (R)-5-6-Dihydrothymine [cytoplasm] + NAD [cytoplasm] + 0.155287 prot_standard [unknownCompartment3] -> H+ [cytoplasm] + NADH [cytoplasm] + Thymine [cytoplasm]. (R)-5,6-dihydrothymine:NAD+ oxidoreductase, no gene assigned.
- (R)-3-Ureidoisobutyrate [cytoplasm] + H2O [cytoplasm] + 0.155287 prot_standard [unknownCompartment3] -> (R)-3-Amino-2-methylpropanoate [cytoplasm] + CO2 [cytoplasm] + NH3 [cytoplasm]. (R)-3-ureidoisobutyrate amidohydrolase, no gene assigned.
- (R)-3-Amino-2-methylpropanoate [cytoplasm] + CO2 [cytoplasm] + NH3 [cytoplasm] + 0.155287 prot_standard [unknownCompartment3] -> (R)-3-Ureidoisobutyrate [cytoplasm] + H2O [cytoplasm]. (R)-3-ureidoisobutyrate amidohydrolase (reversible), no gene assigned.
- D-Xylulose5-phosphate [cytoplasm] + Ribose-5-phosphate [cytoplasm] + 2.86798 prot-A0A8B4BSP5 [unknownCompartment3] -> Glyceraldehyde3-phosphate [cytoplasm] + Sedoheptulose7-phosphate [cytoplasm]. Sedoheptulose-7-phosphate:D-glyceraldehyde-3-phosphate (reversible), encoded by SAMN02745208_00274.
- ATP [cytoplasm] + Sedoheptulose7-phosphate [cytoplasm] + 0.0266495 prot-A0A8B4BQN2 [unknownCompartment3] -> ADP [cytoplasm] + D-Sedoheptulose-1-7-bisphosphate [cytoplasm]. ATP:Sedoheptulose 7-phosphate 1-phosphotransferase, encoded by SAMN02745208_00148.
- GDP [cytoplasm] + Thioredoxin [cytoplasm] + 1.83917 prot-A0A8B4BSZ0 [unknownCompartment3] -> H2O [cytoplasm] + Thioredoxin-disulfide [cytoplasm] + dGDP [cytoplasm]. Ribonucleotide reductase: GDP, encoded by SAMN02745208_00969.
- GDP [cytoplasm] + Thioredoxin [cytoplasm] + 0.861434 prot-A0A8B4BSK6 [unknownCompartment3] -> H2O [cytoplasm] + Thioredoxin-disulfide [cytoplasm] + dGDP [cytoplasm]. Ribonucleotide reductase: GDP, encoded by SAMN02745208_00967.
- NADP [cytoplasm] + Thioredoxin [cytoplasm] + 0.00730662 prot-A0A8B4BQD7 [unknownCompartment3] -> H+ [cytoplasm] + NADPH [cytoplasm] + Thioredoxin-disulfide [cytoplasm]. TRDR (reversible), encoded by SAMN02745208_00562.
- NADP [cytoplasm] + Thioredoxin [cytoplasm] + 0.00728761 prot-A0A8B4BUB0 [unknownCompartment3] -> H+ [cytoplasm] + NADPH [cytoplasm] + Thioredoxin-disulfide [cytoplasm]. TRDR (reversible), encoded by SAMN02745208_00620.
- NADP [cytoplasm] + Thioredoxin [cytoplasm] + 0.00786239 prot-A0A8B4BR71 [unknownCompartment3] -> H+ [cytoplasm] + NADPH [cytoplasm] + Thioredoxin-disulfide [cytoplasm]. TRDR (reversible), encoded by SAMN02745208_00355.
- NADP [cytoplasm] + Thioredoxin [cytoplasm] + 0.00415641 prot-A0A8B4BYQ3 [unknownCompartment3] -> H+ [cytoplasm] + NADPH [cytoplasm] + Thioredoxin-disulfide [cytoplasm]. TRDR (reversible), encoded by SAMN02745208_03065.
- Thioredoxin [cytoplasm] + UDP [cytoplasm] + 2.07862 prot-A0A8B4BSW8 [unknownCompartment3] -> H2O [cytoplasm] + Thioredoxin-disulfide [cytoplasm] + dUDP [cytoplasm]. 2-Deoxyuridine 5-diphosphate:oxidized-thioredoxin, encoded by SAMN02745208_01158.
- Thioredoxin [cytoplasm] + UDP [cytoplasm] + 1.83917 prot-A0A8B4BSZ0 [unknownCompartment3] -> H2O [cytoplasm] + Thioredoxin-disulfide [cytoplasm] + dUDP [cytoplasm]. 2-Deoxyuridine 5-diphosphate:oxidized-thioredoxin, encoded by SAMN02745208_00969.
- Thioredoxin [cytoplasm] + UDP [cytoplasm] + 0.861434 prot-A0A8B4BSK6 [unknownCompartment3] -> H2O [cytoplasm] + Thioredoxin-disulfide [cytoplasm] + dUDP [cytoplasm]. 2-Deoxyuridine 5-diphosphate:oxidized-thioredoxin, encoded by SAMN02745208_00967.
- APS [cytoplasm] + Thioredoxin [cytoplasm] + 2.51324 prot-A0A0B5X5D8 [unknownCompartment3] -> AMP [cytoplasm] + H+ [cytoplasm] + Sulfite [cytoplasm] + Thioredoxin-disulfide [cytoplasm]. APSPTi, encoded by SAMN02745208_03044.
- APS [cytoplasm] + Thioredoxin [cytoplasm] + 2.26315 prot-A0A8B4BW18 [unknownCompartment3] -> AMP [cytoplasm] + H+ [cytoplasm] + Sulfite [cytoplasm] + Thioredoxin-disulfide [cytoplasm]. APSPTi, encoded by SAMN02745208_01860.
- L-Methionine-S-oxide [cytoplasm] + Thioredoxin [cytoplasm] + 3026.93 prot-A0A8B4BQX6 [unknownCompartment3] -> H2O [cytoplasm] + L-Methionine [cytoplasm] + Thioredoxin-disulfide [cytoplasm]. methionine sulfoxide reductase;methionine-S-sulfoxide reductase, encoded by SAMN02745208_00176.
- O-Acetyl-L-homoserine [cytoplasm] + Thioredoxin [cytoplasm] + Thiosulfate [cytoplasm] + 0.108629 prot-A0A8B4BT62 [unknownCompartment3] -> Acetate [cytoplasm] + L-Homocysteine [cytoplasm] + Sulfite [cytoplasm] + Thioredoxin-disulfide [cytoplasm]. O-acetyl-L-homoserine acetate-lyase (L-homocysteine forming), encoded by SAMN02745208_01240.
- O-Acetyl-L-homoserine [cytoplasm] + Thioredoxin [cytoplasm] + Thiosulfate [cytoplasm] + 0.106508 prot-A0A8B4BVG9 [unknownCompartment3] -> Acetate [cytoplasm] + L-Homocysteine [cytoplasm] + Sulfite [cytoplasm] + Thioredoxin-disulfide [cytoplasm]. O-acetyl-L-homoserine acetate-lyase (L-homocysteine forming), encoded by SAMN02745208_02202.
- 4-cytidine5-diphospho-2-C-methyl-D-erythritol [cytoplasm] + ATP [cytoplasm] + 0.434468 prot-A0A8B4BSK1 [unknownCompartment3] -> 2-phospho-4-cytidine5-diphospho-2-C-methyl-D-erythritol [cytoplasm] + ADP [cytoplasm]. ATP: 4-(Cytidine 5-diphospho)-2-C-methyl-D-erythritol, encoded by SAMN02745208_01031.
- 2-phospho-4-cytidine5-diphospho-2-C-methyl-D-erythritol [cytoplasm] + 1.74033 prot-A0A8B4BWZ3 [unknownCompartment3] -> 2-C-methyl-D-erythritol2-4-cyclodiphosphate [cytoplasm] + CMP [cytoplasm]. 2-Phospho-4-(cytidine 5-diphospho)-2-C-methyl-D-erythritol, encoded by SAMN02745208_02547.
- 2-C-methyl-D-erythritol2-4-cyclodiphosphate [cytoplasm] + H+ [cytoplasm] + NADH [cytoplasm] + 80.2629 prot-A0A8B4BTD2 [unknownCompartment3] -> 1-Hydroxy-2-methyl-2-butenyl-4-diphosphate [cytoplasm] + H2O [cytoplasm] + NAD [cytoplasm]. MECDPDH, encoded by SAMN02745208_01125.
- 1-Hydroxy-2-methyl-2-butenyl-4-diphosphate [cytoplasm] + H+ [cytoplasm] + NADPH [cytoplasm] + 0.204493 prot-A0A8B4BTC3 [unknownCompartment3] -> H2O [cytoplasm] + Isopentenyldiphosphate [cytoplasm] + NADP [cytoplasm]. isopentenyl-diphosphate:NAD(P)+ oxidoreductase, encoded by SAMN02745208_01115.
- Isopentenyldiphosphate [cytoplasm] + 0.000373207 prot-A0A8B4BUK4 [unknownCompartment3] -> DMAPP [cytoplasm]. Isopentenyl-diphosphate delta3-delta2-isomerase, encoded by SAMN02745208_00934.
- DMAPP [cytoplasm] + 0.000373207 prot-A0A8B4BUK4 [unknownCompartment3] -> Isopentenyldiphosphate [cytoplasm]. Isopentenyl-diphosphate delta3-delta2-isomerase (reversible), encoded by SAMN02745208_00934.
- DMAPP [cytoplasm] + Isopentenyldiphosphate [cytoplasm] + 6.20655 prot-A0A8B4BTF1 [unknownCompartment3] -> Geranyldiphosphate [cytoplasm] + PPi [cytoplasm]. Dimethylallyl-diphosphate:isopentenyl-diphosphate, encoded by SAMN02745208_01523.
- Geranyldiphosphate [cytoplasm] + Isopentenyldiphosphate [cytoplasm] + 0.199751 prot-A0A8B4BTF1 [unknownCompartment3] -> Farnesyldiphosphate [cytoplasm] + PPi [cytoplasm]. Geranyl-diphosphate:isopentenyl-diphosphate geranyltrans-transferase, encoded by SAMN02745208_01523.
- Farnesyldiphosphate [cytoplasm] + Isopentenyldiphosphate [cytoplasm] + 2.63308 prot-A0A8B4BTF1 [unknownCompartment3] -> Geranylgeranyl-diphosphate [cytoplasm] + PPi [cytoplasm]. trans,trans-Farnesyl-diphosphate:isopentenyl-diphosphate, encoded by SAMN02745208_01523.
- Farnesyldiphosphate [cytoplasm] + 8 Isopentenyldiphosphate [cytoplasm] + 0.760665 prot-A0A8B4BQ69 [unknownCompartment3] -> Bactoprenyl-diphosphate [cytoplasm] + 8 PPi [cytoplasm]. di-trans,poly-cis-Decaprenyl-diphosphate:isopentenyl-diphosphate, encoded by SAMN02745208_00099.
- Bactoprenyl-diphosphate [cytoplasm] + H2O [cytoplasm] + 0.0294751 prot-A0A8B4BTR3 [unknownCompartment3] -> Phosphate [cytoplasm] + Undecaprenylphosphate [cytoplasm]. Undecaprenyl-diphosphate phosphohydrolase, encoded by SAMN02745208_01455.
- Bactoprenyl-diphosphate [cytoplasm] + H2O [cytoplasm] + 0.0205862 prot-A0A8B4BYU6 [unknownCompartment3] -> Phosphate [cytoplasm] + Undecaprenylphosphate [cytoplasm]. Undecaprenyl-diphosphate phosphohydrolase, encoded by SAMN02745208_02753.
- Farnesyldiphosphate [cytoplasm] + 4 Isopentenyldiphosphate [cytoplasm] + 0.178064 prot-A0A8B4BPX0 [unknownCompartment3] + 0.207651 prot-A0A8B4BTG6 [unknownCompartment3] -> 4 PPi [cytoplasm] + all-trans-Heptaprenyl-diphosphate [cytoplasm]. heptaprenyl diphosphate synthase, encoded by SAMN02745208_00337 and SAMN02745208_00339.
- Isopentenyldiphosphate [cytoplasm] + all-trans-Heptaprenyl-diphosphate [cytoplasm] + 16.1727 prot-A0A8B4BPX0 [unknownCompartment3] + 18.8599 prot-A0A8B4BTG6 [unknownCompartment3] -> Farnesylfarnesylgeraniol [cytoplasm] + PPi [cytoplasm]. rxn12008, encoded by SAMN02745208_00337 and SAMN02745208_00339.
- Isopentenyldiphosphate [cytoplasm] + all-trans-Hexaprenyl-diphosphate [cytoplasm] + 16.4264 prot-A0A8B4BPX0 [unknownCompartment3] + 19.1558 prot-A0A8B4BTG6 [unknownCompartment3] -> PPi [cytoplasm] + all-trans-Heptaprenyl-diphosphate [cytoplasm]. trans-hexaprenyltranstransferase, encoded by SAMN02745208_00337 and SAMN02745208_00339.
- 1-Hydroxy-2-methyl-2-butenyl-4-diphosphate [cytoplasm] + H+ [cytoplasm] + NADPH [cytoplasm] + 0.204493 prot-A0A8B4BTC3 [unknownCompartment3] -> DMAPP [cytoplasm] + H2O [cytoplasm] + NADP [cytoplasm]. dimethyallyl diphosphate:NADP+ oxidoreductase, encoded by SAMN02745208_01115.
- H2O [cytoplasm] + L-Histidinol-phosphate [cytoplasm] + 0.00283126 prot-A0A8B4BUC3 [unknownCompartment3] -> L-Histidinol [cytoplasm] + Phosphate [cytoplasm]. R0459, encoded by SAMN02745208_00640.
- L-Histidinol [cytoplasm] + NAD [cytoplasm] + 0.364706 prot-A0A8B4BTQ7 [unknownCompartment3] -> H+ [cytoplasm] + L-Histidinal [cytoplasm] + NADH [cytoplasm]. L-Histidinol:NAD+ oxidoreductase, encoded by SAMN02745208_00641.
- H2O [cytoplasm] + L-Histidinal [cytoplasm] + NAD [cytoplasm] + 1.36667 prot-A0A8B4BTQ7 [unknownCompartment3] -> H+ [cytoplasm] + L-Histidine [cytoplasm] + NADH [cytoplasm]. L-Histidinal:NAD+ oxidoreductase, encoded by SAMN02745208_00641.
- H2O [cytoplasm] + L-Histidinol [cytoplasm] + 2 NAD [cytoplasm] + 0.364706 prot-A0A8B4BTQ7 [unknownCompartment3] -> 2 H+ [cytoplasm] + L-Histidine [cytoplasm] + 2 NADH [cytoplasm]. RXN-8001, encoded by SAMN02745208_00641.
- 2-3-Dihydroxy-isovalerate [cytoplasm] + NADP [cytoplasm] + 0.133816 prot-A0A8B4BU23 [unknownCompartment3] -> (S)-2-Acetolactate [cytoplasm] + H+ [cytoplasm] + NADPH [cytoplasm]. 2,3-Dihydroxy-3-methylbutanoate:NADP+ oxidoreductase (isomerizing) (reversible), encoded by SAMN02745208_00707.
- 2 H+ [cytoplasm] + HMG-CoA [cytoplasm] + 2 NADH [cytoplasm] + 0.39527 prot-A0A8B4BUM2 [unknownCompartment3] -> (R)-Mevalonate [cytoplasm] + CoA [cytoplasm] + 2 NAD [cytoplasm]. (R)-Mevalonate:NAD+ oxidoreductase (CoA-acetylating), encoded by SAMN02745208_00993.
- (R)-Mevalonate [cytoplasm] + CoA [cytoplasm] + 2 NAD [cytoplasm] + 0.322526 prot-A0A8B4BUM2 [unknownCompartment3] -> 2 H+ [cytoplasm] + HMG-CoA [cytoplasm] + 2 NADH [cytoplasm]. (R)-Mevalonate:NAD+ oxidoreductase (CoA-acetylating) (reversible), encoded by SAMN02745208_00993.
- (R)-Mevalonate [cytoplasm] + ATP [cytoplasm] + 0.0612032 prot-A0A8B4BY11 [unknownCompartment3] -> (R)-5-Phosphomevalonate [cytoplasm] + ADP [cytoplasm]. ATP:(R)-mevalonate 5-phosphotransferase, encoded by SAMN02745208_01876.
- (R)-5-Phosphomevalonate [cytoplasm] + ATP [cytoplasm] + 3.17712 prot-A0A8B4BUQ2 [unknownCompartment3] -> (R)-5-Diphosphomevalonate [cytoplasm] + ADP [cytoplasm]. ATP:(R)-5-phosphomevalonate phosphotransferase, encoded by SAMN02745208_01878.
- (R)-5-Diphosphomevalonate [cytoplasm] + ATP [cytoplasm] + 1.67401 prot-A0A8B4BWY0 [unknownCompartment3] -> ADP [cytoplasm] + CO2 [cytoplasm] + Isopentenyldiphosphate [cytoplasm] + Phosphate [cytoplasm]. ATP:(R)-5-diphosphomevalonate carboxy-lyase (dehydrating), encoded by SAMN02745208_01877.
- 2-Methylacetoacetyl-CoA [cytoplasm] + H+ [cytoplasm] + NADH [cytoplasm] + 0.289031 prot-A0A8B4BW45 [unknownCompartment3] -> (S)-3-Hydroxy-2-methylbutyryl-CoA [cytoplasm] + NAD [cytoplasm]. 2-methylacetoacetyl-coenzyme A reductase;3-hydroxy-2-methylbutyryl-CoA dehydrogenase (reversible), encoded by SAMN02745208_02428.
- (S)-3-Hydroxy-2-methylbutyryl-CoA [cytoplasm] + NAD [cytoplasm] + 0.357724 prot-A0A8B4BW45 [unknownCompartment3] -> 2-Methylacetoacetyl-CoA [cytoplasm] + H+ [cytoplasm] + NADH [cytoplasm]. 2-methylacetoacetyl-coenzyme A reductase;3-hydroxy-2-methylbutyryl-CoA dehydrogenase, encoded by SAMN02745208_02428.
- 2-Methylacetoacetyl-CoA [cytoplasm] + H+ [cytoplasm] + NADH [cytoplasm] + 1.35256 prot-A0A8B4BV79 [unknownCompartment3] -> (S)-3-Hydroxy-2-methylbutyryl-CoA [cytoplasm] + NAD [cytoplasm]. 2-methylacetoacetyl-coenzyme A reductase;3-hydroxy-2-methylbutyryl-CoA dehydrogenase (reversible), encoded by SAMN02745208_01977.
- (S)-3-Hydroxy-2-methylbutyryl-CoA [cytoplasm] + NAD [cytoplasm] + 1.4988 prot-A0A8B4BV79 [unknownCompartment3] -> 2-Methylacetoacetyl-CoA [cytoplasm] + H+ [cytoplasm] + NADH [cytoplasm]. 2-methylacetoacetyl-coenzyme A reductase;3-hydroxy-2-methylbutyryl-CoA dehydrogenase, encoded by SAMN02745208_01977.
- (S)-3-Hydroxy-2-methylbutyryl-CoA [cytoplasm] + 0.00136693 prot-A0A8B4BUK0 [unknownCompartment3] -> 2-Methylbut-2-enoyl-CoA [cytoplasm] + H2O [cytoplasm]. tiglyl-CoA hydrase;2-methyl-3-hydroxybutyryl-CoA hydro-lyase, encoded by SAMN02745208_01776.
- 2-Methylbut-2-enoyl-CoA [cytoplasm] + H2O [cytoplasm] + 0.00136693 prot-A0A8B4BUK0 [unknownCompartment3] -> (S)-3-Hydroxy-2-methylbutyryl-CoA [cytoplasm]. tiglyl-CoA hydrase;2-methyl-3-hydroxybutyryl-CoA hydro-lyase (reversible), encoded by SAMN02745208_01776.
- (S)-3-Hydroxy-2-methylbutyryl-CoA [cytoplasm] + 0.00140242 prot-A0A8B4BU05 [unknownCompartment3] -> 2-Methylbut-2-enoyl-CoA [cytoplasm] + H2O [cytoplasm]. tiglyl-CoA hydrase;2-methyl-3-hydroxybutyryl-CoA hydro-lyase, encoded by SAMN02745208_00539.
- 2-Methylbut-2-enoyl-CoA [cytoplasm] + H2O [cytoplasm] + 0.00140242 prot-A0A8B4BU05 [unknownCompartment3] -> (S)-3-Hydroxy-2-methylbutyryl-CoA [cytoplasm]. tiglyl-CoA hydrase;2-methyl-3-hydroxybutyryl-CoA hydro-lyase (reversible), encoded by SAMN02745208_00539.
- deoxyribose-5-phosphate [cytoplasm] + 0.0712219 prot-A0A8B4BT22 [unknownCompartment3] -> deoxyribose-1-phosphate [cytoplasm]. 2-deoxy-D-ribose 1-phosphate 1,5-phosphomutase (reversible), encoded by SAMN02745208_01176.
- S-Ribosyl-homocysteine [cytoplasm] + 7.69965 prot-A0A8B4BV29 [unknownCompartment3] -> 4-5-dihydroxy-2-3-pentanedione [cytoplasm] + L-Homocysteine [cytoplasm]. S-(5-deoxy-D-ribos-5-yl)-L-homocysteine homocysteine-lyase, encoded by SAMN02745208_01927.
- LL-2-6-Diaminopimelate [cytoplasm] + 0.0792491 prot-A0A8B4BQL5 [unknownCompartment3] -> meso-2-6-Diaminopimelate [cytoplasm]. LL-2,6-Diaminoheptanedioate 2-epimerase, encoded by SAMN02745208_00005.
- meso-2-6-Diaminopimelate [cytoplasm] + 0.952822 prot-A0A8B4BWI3 [unknownCompartment3] -> CO2 [cytoplasm] + L-Lysine [cytoplasm]. meso-2,6-Diaminoheptanedioate carboxy-lyase, encoded by SAMN02745208_01393.
- L-Lysine [cytoplasm] + 0.495009 prot-A0A8B4BRD2 [unknownCompartment3] -> CO2 [cytoplasm] + Cadaverine [cytoplasm]. L-Lysine carboxy-lyase, encoded by SAMN02745208_00424.
- meso-2-6-Diaminopimelate [cytoplasm] + 0.0792491 prot-A0A8B4BQL5 [unknownCompartment3] -> LL-2-6-Diaminopimelate [cytoplasm]. LL-2,6-Diaminoheptanedioate 2-epimerase (reversible), encoded by SAMN02745208_00005.
- FAD [cytoplasm] + Tetradecanoyl-CoA [cytoplasm] + 2.14699 prot-A0A8B4BSC7 [unknownCompartment3] -> FADH2 [cytoplasm] + trans-Tetradec-2-enoyl-CoA [cytoplasm]. tetradecanoyl-CoA:electron-transfer flavoprotein 2,3-oxidoreductase, encoded by SAMN02745208_00950.
- FADH2 [cytoplasm] + trans-Tetradec-2-enoyl-CoA [cytoplasm] + 0.360839 prot-A0A8B4BSC7 [unknownCompartment3] -> FAD [cytoplasm] + Tetradecanoyl-CoA [cytoplasm]. tetradecanoyl-CoA:electron-transfer flavoprotein 2,3-oxidoreductase (reversible), encoded by SAMN02745208_00950.
- H2O [cytoplasm] + trans-Tetradec-2-enoyl-CoA [cytoplasm] + 0.00136693 prot-A0A8B4BUK0 [unknownCompartment3] -> (S)-3-Hydroxytetradecanoyl-CoA [cytoplasm]. (S)-3-Hydroxytetradecanoyl-CoA hydro-lyase (reversible), encoded by SAMN02745208_01776.
- (S)-3-Hydroxytetradecanoyl-CoA [cytoplasm] + NAD [cytoplasm] + 0.000194335 prot-A0A8B4BW45 [unknownCompartment3] -> 3-Oxotetradecanoyl-CoA [cytoplasm] + H+ [cytoplasm] + NADH [cytoplasm]. (S)-3-Hydroxytetradecanoyl-CoA:NAD+ oxidoreductase, encoded by SAMN02745208_02428.
- 3-Oxotetradecanoyl-CoA [cytoplasm] + H+ [cytoplasm] + NADH [cytoplasm] + 0.0173377 prot-A0A8B4BW45 [unknownCompartment3] -> (S)-3-Hydroxytetradecanoyl-CoA [cytoplasm] + NAD [cytoplasm]. (S)-3-Hydroxytetradecanoyl-CoA:NAD+ oxidoreductase (reversible), encoded by SAMN02745208_02428.
- (S)-3-Hydroxytetradecanoyl-CoA [cytoplasm] + NAD [cytoplasm] + 0.000532723 prot-A0A8B4BV79 [unknownCompartment3] -> 3-Oxotetradecanoyl-CoA [cytoplasm] + H+ [cytoplasm] + NADH [cytoplasm]. (S)-3-Hydroxytetradecanoyl-CoA:NAD+ oxidoreductase, encoded by SAMN02745208_01977.
- 3-Oxotetradecanoyl-CoA [cytoplasm] + H+ [cytoplasm] + NADH [cytoplasm] + 0.0475272 prot-A0A8B4BV79 [unknownCompartment3] -> (S)-3-Hydroxytetradecanoyl-CoA [cytoplasm] + NAD [cytoplasm]. (S)-3-Hydroxytetradecanoyl-CoA:NAD+ oxidoreductase (reversible), encoded by SAMN02745208_01977.
- (S)-3-Hydroxytetradecanoyl-CoA [cytoplasm] + 0.00136693 prot-A0A8B4BUK0 [unknownCompartment3] -> H2O [cytoplasm] + trans-Tetradec-2-enoyl-CoA [cytoplasm]. (S)-3-Hydroxytetradecanoyl-CoA hydro-lyase, encoded by SAMN02745208_01776.
- (S)-3-Hydroxyhexadecanoyl-CoA [cytoplasm] + 0.00136693 prot-A0A8B4BUK0 [unknownCompartment3] -> H2O [cytoplasm] + trans-Hexadec-2-enoyl-CoA [cytoplasm]. (S)-3-Hydroxyhexadecanoyl-CoA hydro-lyase, encoded by SAMN02745208_01776.
- FADH2 [cytoplasm] + trans-Hexadec-2-enoyl-CoA [cytoplasm] + 0.360839 prot-A0A8B4BSC7 [unknownCompartment3] -> FAD [cytoplasm] + Palmitoyl-CoA [cytoplasm]. palmitoyl-CoA:electron-transfer flavoprotein 2,3-oxidoreductase (reversible), encoded by SAMN02745208_00950.
- FAD [cytoplasm] + Palmitoyl-CoA [cytoplasm] + 0.360839 prot-A0A8B4BSC7 [unknownCompartment3] -> FADH2 [cytoplasm] + trans-Hexadec-2-enoyl-CoA [cytoplasm]. palmitoyl-CoA:electron-transfer flavoprotein 2,3-oxidoreductase, encoded by SAMN02745208_00950.
- H2O [cytoplasm] + trans-Hexadec-2-enoyl-CoA [cytoplasm] + 0.00136693 prot-A0A8B4BUK0 [unknownCompartment3] -> (S)-3-Hydroxyhexadecanoyl-CoA [cytoplasm]. (S)-3-Hydroxyhexadecanoyl-CoA hydro-lyase (reversible), encoded by SAMN02745208_01776.
- H2O [cytoplasm] + Palmitoyl-CoA [cytoplasm] + 0.0542447 prot-A0A8B4BX60 [unknownCompartment3] -> CoA [cytoplasm] + Hexadecanoic-acid [cytoplasm]. palmitoyl-CoA hydrolase;Acyl-coenzyme A thioesterase 8;acyl-coenzyme A thioester hydrolase;Cytosolic acyl coenzyme A thioester hydrolase-like;palmitoyl-CoA thioesterase, encoded by SAMN02745208_01959.
- ATP [cytoplasm] + CoA [cytoplasm] + Hexadecanoic-acid [cytoplasm] + 545.057 prot-A0A8B4BST9 [unknownCompartment3] -> AMP [cytoplasm] + PPi [cytoplasm] + Palmitoyl-CoA [cytoplasm]. Hexadecanoic_acid:CoA ligase (AMP-forming), encoded by SAMN02745208_00504.
- ATP [cytoplasm] + CoA [cytoplasm] + Hexadecanoic-acid [cytoplasm] + 538.4 prot-A0A8B4BW49 [unknownCompartment3] -> AMP [cytoplasm] + PPi [cytoplasm] + Palmitoyl-CoA [cytoplasm]. Hexadecanoic_acid:CoA ligase (AMP-forming), encoded by SAMN02745208_01582.
- ATP [cytoplasm] + CoA [cytoplasm] + Hexadecanoic-acid [cytoplasm] + 609.473 prot-A0A8B4BV57 [unknownCompartment3] -> AMP [cytoplasm] + PPi [cytoplasm] + Palmitoyl-CoA [cytoplasm]. Hexadecanoic_acid:CoA ligase (AMP-forming), encoded by SAMN02745208_01778.
- (S)-Hydroxyhexanoyl-CoA [cytoplasm] + 0.00136693 prot-A0A8B4BUK0 [unknownCompartment3] -> H2O [cytoplasm] + trans-Hex-2-enoyl-CoA [cytoplasm]. (S)-Hydroxyhexanoyl-CoA hydro-lyase, encoded by SAMN02745208_01776.
- H2O [cytoplasm] + trans-Hex-2-enoyl-CoA [cytoplasm] + 0.00136693 prot-A0A8B4BUK0 [unknownCompartment3] -> (S)-Hydroxyhexanoyl-CoA [cytoplasm]. (S)-Hydroxyhexanoyl-CoA hydro-lyase (reversible), encoded by SAMN02745208_01776.
- FADH2 [cytoplasm] + trans-Hex-2-enoyl-CoA [cytoplasm] + 0.360839 prot-A0A8B4BSC7 [unknownCompartment3] -> FAD [cytoplasm] + Hexanoyl-CoA [cytoplasm]. hexanoyl-CoA:electron-transfer flavoprotein 2,3-oxidoreductase (reversible), encoded by SAMN02745208_00950.
- FAD [cytoplasm] + Hexanoyl-CoA [cytoplasm] + 0.412883 prot-A0A8B4BSC7 [unknownCompartment3] -> FADH2 [cytoplasm] + trans-Hex-2-enoyl-CoA [cytoplasm]. hexanoyl-CoA:electron-transfer flavoprotein 2,3-oxidoreductase, encoded by SAMN02745208_00950.
- 3-Oxooctanoyl-CoA [cytoplasm] + H+ [cytoplasm] + NADH [cytoplasm] + 0.0173377 prot-A0A8B4BW45 [unknownCompartment3] -> (S)-3-Hydroxyoctanoyl-CoA [cytoplasm] + NAD [cytoplasm]. (S)-hydroxyoctanoyl-CoA:NAD+ oxidoreductase (reversible), encoded by SAMN02745208_02428.
- (S)-3-Hydroxyoctanoyl-CoA [cytoplasm] + NAD [cytoplasm] + 0.000194335 prot-A0A8B4BW45 [unknownCompartment3] -> 3-Oxooctanoyl-CoA [cytoplasm] + H+ [cytoplasm] + NADH [cytoplasm]. (S)-hydroxyoctanoyl-CoA:NAD+ oxidoreductase, encoded by SAMN02745208_02428.
- 3-Oxooctanoyl-CoA [cytoplasm] + H+ [cytoplasm] + NADH [cytoplasm] + 0.0475272 prot-A0A8B4BV79 [unknownCompartment3] -> (S)-3-Hydroxyoctanoyl-CoA [cytoplasm] + NAD [cytoplasm]. (S)-hydroxyoctanoyl-CoA:NAD+ oxidoreductase (reversible), encoded by SAMN02745208_01977.
- (S)-3-Hydroxyoctanoyl-CoA [cytoplasm] + NAD [cytoplasm] + 0.000532723 prot-A0A8B4BV79 [unknownCompartment3] -> 3-Oxooctanoyl-CoA [cytoplasm] + H+ [cytoplasm] + NADH [cytoplasm]. (S)-hydroxyoctanoyl-CoA:NAD+ oxidoreductase, encoded by SAMN02745208_01977.
- (S)-3-Hydroxyoctanoyl-CoA [cytoplasm] + 0.00136693 prot-A0A8B4BUK0 [unknownCompartment3] -> H2O [cytoplasm] + trans-Oct-2-enoyl-CoA [cytoplasm]. (S)-Hydroxyoctanoyl-CoA hydro-lyase, encoded by SAMN02745208_01776.
- FADH2 [cytoplasm] + trans-Oct-2-enoyl-CoA [cytoplasm] + 0.360839 prot-A0A8B4BSC7 [unknownCompartment3] -> FAD [cytoplasm] + Octanoyl-CoA [cytoplasm]. octanoyl-CoA:electron-transfer flavoprotein 2-oxidoreductase (reversible), encoded by SAMN02745208_00950.
- FAD [cytoplasm] + Octanoyl-CoA [cytoplasm] + 0.360839 prot-A0A8B4BSC7 [unknownCompartment3] -> FADH2 [cytoplasm] + trans-Oct-2-enoyl-CoA [cytoplasm]. octanoyl-CoA:electron-transfer flavoprotein 2-oxidoreductase, encoded by SAMN02745208_00950.
- H2O [cytoplasm] + trans-Oct-2-enoyl-CoA [cytoplasm] + 0.00136693 prot-A0A8B4BUK0 [unknownCompartment3] -> (S)-3-Hydroxyoctanoyl-CoA [cytoplasm]. (S)-Hydroxyoctanoyl-CoA hydro-lyase (reversible), encoded by SAMN02745208_01776.
- Decanoyl-CoA [cytoplasm] + FAD [cytoplasm] + 1.10102 prot-A0A8B4BSC7 [unknownCompartment3] -> FADH2 [cytoplasm] + trans-Dec-2-enoyl-CoA [cytoplasm]. decanoyl-CoA:electron-transfer flavoprotein 2,3-oxidoreductase, encoded by SAMN02745208_00950.
- H2O [cytoplasm] + trans-Dec-2-enoyl-CoA [cytoplasm] + 0.00136693 prot-A0A8B4BUK0 [unknownCompartment3] -> (S)-Hydroxydecanoyl-CoA [cytoplasm]. (S)-Hydroxydecanoyl-CoA hydro-lyase (reversible), encoded by SAMN02745208_01776.
- (S)-Hydroxydecanoyl-CoA [cytoplasm] + NAD [cytoplasm] + 0.000194335 prot-A0A8B4BW45 [unknownCompartment3] -> 3-Oxodecanoyl-CoA [cytoplasm] + H+ [cytoplasm] + NADH [cytoplasm]. (S)-Hydroxydecanoyl-CoA:NAD+ oxidoreductase, encoded by SAMN02745208_02428.
- 3-Oxodecanoyl-CoA [cytoplasm] + H+ [cytoplasm] + NADH [cytoplasm] + 0.0173377 prot-A0A8B4BW45 [unknownCompartment3] -> (S)-Hydroxydecanoyl-CoA [cytoplasm] + NAD [cytoplasm]. (S)-Hydroxydecanoyl-CoA:NAD+ oxidoreductase (reversible), encoded by SAMN02745208_02428.
- (S)-Hydroxydecanoyl-CoA [cytoplasm] + NAD [cytoplasm] + 0.000532723 prot-A0A8B4BV79 [unknownCompartment3] -> 3-Oxodecanoyl-CoA [cytoplasm] + H+ [cytoplasm] + NADH [cytoplasm]. (S)-Hydroxydecanoyl-CoA:NAD+ oxidoreductase, encoded by SAMN02745208_01977.
- 3-Oxodecanoyl-CoA [cytoplasm] + H+ [cytoplasm] + NADH [cytoplasm] + 0.0475272 prot-A0A8B4BV79 [unknownCompartment3] -> (S)-Hydroxydecanoyl-CoA [cytoplasm] + NAD [cytoplasm]. (S)-Hydroxydecanoyl-CoA:NAD+ oxidoreductase (reversible), encoded by SAMN02745208_01977.
- (S)-Hydroxydecanoyl-CoA [cytoplasm] + 0.00136693 prot-A0A8B4BUK0 [unknownCompartment3] -> H2O [cytoplasm] + trans-Dec-2-enoyl-CoA [cytoplasm]. (S)-Hydroxydecanoyl-CoA hydro-lyase, encoded by SAMN02745208_01776.
- FADH2 [cytoplasm] + trans-Dec-2-enoyl-CoA [cytoplasm] + 0.360839 prot-A0A8B4BSC7 [unknownCompartment3] -> Decanoyl-CoA [cytoplasm] + FAD [cytoplasm]. decanoyl-CoA:electron-transfer flavoprotein 2,3-oxidoreductase (reversible), encoded by SAMN02745208_00950.
- (S)-3-Hydroxydodecanoyl-CoA [cytoplasm] + 0.00136693 prot-A0A8B4BUK0 [unknownCompartment3] -> 2-trans-Dodecenoyl-CoA [cytoplasm] + H2O [cytoplasm]. (S)-3-Hydroxydodecanoyl-CoA hydro-lyase, encoded by SAMN02745208_01776.
- 2-trans-Dodecenoyl-CoA [cytoplasm] + FADH2 [cytoplasm] + 0.360839 prot-A0A8B4BSC7 [unknownCompartment3] -> FAD [cytoplasm] + Lauroyl-CoA [cytoplasm]. lauroyl-CoA:electron-transfer flavoprotein 2,3-oxidoreductase (reversible), encoded by SAMN02745208_00950.
- FAD [cytoplasm] + Lauroyl-CoA [cytoplasm] + 0.360839 prot-A0A8B4BSC7 [unknownCompartment3] -> 2-trans-Dodecenoyl-CoA [cytoplasm] + FADH2 [cytoplasm]. lauroyl-CoA:electron-transfer flavoprotein 2,3-oxidoreductase, encoded by SAMN02745208_00950.
- 2-trans-Dodecenoyl-CoA [cytoplasm] + H2O [cytoplasm] + 0.00136693 prot-A0A8B4BUK0 [unknownCompartment3] -> (S)-3-Hydroxydodecanoyl-CoA [cytoplasm]. (S)-3-Hydroxydodecanoyl-CoA hydro-lyase (reversible), encoded by SAMN02745208_01776.
- CoA [cytoplasm] + S-Acetyldihydrolipoamide [cytoplasm] + 5.44954 prot-A0A8B4BQX9 [unknownCompartment3] -> Acetyl-CoA [cytoplasm] + Dihydrolipoamide [cytoplasm]. acetyl-CoA:enzyme N6-(dihydrolipoyl)lysine S-acetyltransferase, encoded by SAMN02745208_00427.
- 2-Hydroxy-3-oxopropanoate [cytoplasm] + H+ [cytoplasm] + NADPH [cytoplasm] + 0.0350412 prot-A0A8B4BR10 [unknownCompartment3] -> Glycerate [cytoplasm] + NADP [cytoplasm]. tartronate semialdehyde reductase, encoded by SAMN02745208_00447.
- Glycerol [cytoplasm] + NAD [cytoplasm] + 3.25926 prot-A0A8B4BSA5 [unknownCompartment3] -> Glycerone [cytoplasm] + H+ [cytoplasm] + NADH [cytoplasm]. Glycerol:NAD+ oxidoreductase, encoded by SAMN02745208_00928.
- ATP [cytoplasm] + Glycerone [cytoplasm] + 0.413278 prot-A0A8B4BS87 [unknownCompartment3] + 0.155542 prot-A0A8B4BUF3 [unknownCompartment3] + 0.235753 prot-A0A8B4BV49 [unknownCompartment3] -> ADP [cytoplasm] + Glycerone-phosphate [cytoplasm]. ATP:glycerone phosphotransferase, encoded by SAMN02745208_00912 and SAMN02745208_00911 and SAMN02745208_00910.
- Glycerone [cytoplasm] + H+ [cytoplasm] + NADH [cytoplasm] + 0.111247 prot-A0A8B4BSA5 [unknownCompartment3] -> Glycerol [cytoplasm] + NAD [cytoplasm]. Glycerol:NAD+ oxidoreductase (reversible), encoded by SAMN02745208_00928.
- Glycerol [cytoplasm] + NAD [cytoplasm] + 3.25405 prot-A0A8B4BXZ5 [unknownCompartment3] -> Glycerone [cytoplasm] + H+ [cytoplasm] + NADH [cytoplasm]. Glycerol:NAD+ oxidoreductase, encoded by SAMN02745208_01865.
- Glycerone [cytoplasm] + H+ [cytoplasm] + NADH [cytoplasm] + 0.111069 prot-A0A8B4BXZ5 [unknownCompartment3] -> Glycerol [cytoplasm] + NAD [cytoplasm]. Glycerol:NAD+ oxidoreductase (reversible), encoded by SAMN02745208_01865.
- 2 Phosphatidylglycerol [cytoplasm] + 0.320479 prot-A0A8B4BWT4 [unknownCompartment3] -> Cardiolipin [cytoplasm] + Glycerol [cytoplasm]. R0233, encoded by SAMN02745208_02204.
- ATP [cytoplasm] + PRPP [cytoplasm] + 2.35988 prot-A0A8B4BQK4 [unknownCompartment3] + 4.33169 prot-A0A8B4BTV9 [unknownCompartment3] -> PPi [cytoplasm] + Phosphoribosyl-ATP [cytoplasm]. 1-(5-Phospho-D-ribosyl)-ATP:pyrophosphate phosphoribosyl-transferase, encoded by SAMN02745208_00642 and SAMN02745208_00643.
- H2O [cytoplasm] + Phosphoribosyl-ATP [cytoplasm] + 2.50442 prot-A0A8B4BRV1 [unknownCompartment3] -> PPi [cytoplasm] + Phosphoribosyl-AMP [cytoplasm]. Phosphoribosyl-ATP pyrophosphohydrolase, encoded by SAMN02745208_00636.
- H2O [cytoplasm] + Phosphoribosyl-AMP [cytoplasm] + 0.702553 prot-A0A8B4BRV1 [unknownCompartment3] -> phosphoribosylformiminoaicar-phosphate [cytoplasm]. 1-(5-phospho-D-ribosyl)-AMP 1,6-hydrolase, encoded by SAMN02745208_00636.
- phosphoribosylformiminoaicar-phosphate [cytoplasm] + 0.21776 prot-A0A8B4BS10 [unknownCompartment3] -> phosphoribulosylformimino-AICAR-phosphate [cytoplasm]. N-(5-Phospho-D-ribosylformimino)-5-amino-1-, encoded by SAMN02745208_00638.
- phosphoribulosylformimino-AICAR-phosphate [cytoplasm] + 0.21776 prot-A0A8B4BS10 [unknownCompartment3] -> phosphoribosylformiminoaicar-phosphate [cytoplasm]. N-(5-Phospho-D-ribosylformimino)-5-amino-1- (reversible), encoded by SAMN02745208_00638.
- D-Xylulose5-phosphate [cytoplasm] + 0.177686 prot-A0A8B4BVM4 [unknownCompartment3] -> L-Ribulose-5-phosphate [cytoplasm]. L-ribulose-5-phosphate 4-epimerase (reversible), encoded by SAMN02745208_02215.
- L-Ribulose-5-phosphate [cytoplasm] + 0.177686 prot-A0A8B4BVM4 [unknownCompartment3] -> D-Xylulose5-phosphate [cytoplasm]. L-ribulose-5-phosphate 4-epimerase, encoded by SAMN02745208_02215.
- 2 H+ [cytoplasm] + Menaquinol-8 [cytoplasm] + 0.5 O2 [cytoplasm] + 1.62828 prot-A0A8B4BXY8 [unknownCompartment3] + 2.26937 prot-A0A8B4BZG1 [unknownCompartment3] -> 2 H+OXPHOS [cytoplasm] + H2O [cytoplasm] + Menaquinone-8 [cytoplasm]. cytochrome oxidase bd (menaquinol-8: 2 protons), encoded by SAMN02745208_02843 and SAMN02745208_02844.
- ADP [cytoplasm] + 3 H+OXPHOS [cytoplasm] + Phosphate [cytoplasm] + 0.0835312 prot-A0A8B4BV46 [unknownCompartment3] + 0.0628088 prot-A0A8B4BVA7 [unknownCompartment3] + 0.15994 prot-A0A8B4BVB0 [unknownCompartment3] + 0.0220737 prot-A0A8B4BVC0 [unknownCompartment3] + 0.0609274 prot-A0A8B4BVR1 [unknownCompartment3] + 0.0472406 prot-A0A8B4BX55 [unknownCompartment3] + 0.0988328 prot-A0A8B4BXA8 [unknownCompartment3] + 0.170968 prot-A0A8B4BYE7 [unknownCompartment3] -> ATP [cytoplasm] + 3 H+ [cytoplasm] + H2O [cytoplasm]. FOF1-type ATP synthase, encoded by SAMN02745208_02011 and SAMN02745208_02010 and SAMN02745208_02009 and SAMN02745208_02008 and SAMN02745208_02007 and SAMN02745208_02006 and SAMN02745208_02005 and SAMN02745208_02004.
- 3 H+ [cytoplasm] + Menaquinone-8 [cytoplasm] + NADH [cytoplasm] + 0.010557 prot-A0A8B4BXE4 [unknownCompartment3] -> Menaquinol-8 [cytoplasm] + NAD [cytoplasm]. NADH dehydrogenase (menaquinone-8 & 0 protons), encoded by SAMN02745208_02125.
- 3 H+ [cytoplasm] + Menaquinone-8 [cytoplasm] + NADH [cytoplasm] + 0.0100513 prot-A0A8B4BXR1 [unknownCompartment3] -> Menaquinol-8 [cytoplasm] + NAD [cytoplasm]. NADH dehydrogenase (menaquinone-8 & 0 protons), encoded by SAMN02745208_02263.
- H+ [cytoplasm] + NADPH [cytoplasm] + Oxalosuccinate [cytoplasm] + 0.050976 prot-A0A8B4BSL7 [unknownCompartment3] -> Isocitrate [cytoplasm] + NADP [cytoplasm]. Isocitrate:NADP+ oxidoreductase (decarboxylating) (reversible), encoded by SAMN02745208_00143.
- Isocitrate [cytoplasm] + 0.0163948 prot-A0A8B4BTB2 [unknownCompartment3] -> Glyoxylate [cytoplasm] + Succinate [cytoplasm]. Isocitrate glyoxylate-lyase, encoded by SAMN02745208_01304.
- Isocitrate [cytoplasm] + 25.3338 prot-A0A8B4BRF4 [unknownCompartment3] -> H2O [cytoplasm] + cis-Aconitate [cytoplasm]. isocitrate hydro-lyase (reversible), encoded by SAMN02745208_00597.
- H2O [cytoplasm] + cis-Aconitate [cytoplasm] + 5.35908 prot-A0A8B4BRF4 [unknownCompartment3] -> Isocitrate [cytoplasm]. isocitrate hydro-lyase, encoded by SAMN02745208_00597.
- Isocitrate [cytoplasm] + 25.3338 prot-A0A8B4BRF4 [unknownCompartment3] -> Citrate [cytoplasm]. aconitase (reversible), encoded by SAMN02745208_00597.
- 2-isopropyl-3-oxosuccinate [cytoplasm] + H+ [cytoplasm] + NADH [cytoplasm] + 0.103346 prot-A0A8B4BTW7 [unknownCompartment3] -> 3-Isopropylmalate [cytoplasm] + NAD [cytoplasm]. 3-Isopropylmalate:NAD+ oxidoreductase (reversible), encoded by SAMN02745208_00705.
- 3-Isopropylmalate [cytoplasm] + NAD [cytoplasm] + 0.394931 prot-A0A8B4BTW7 [unknownCompartment3] -> 4MOP [cytoplasm] + CO2 [cytoplasm] + H+ [cytoplasm] + NADH [cytoplasm]. 3-isopropylmalate dehydrogenase (decarboxylating);beta-isopropylmalate dehydrogenase, encoded by SAMN02745208_00705.
- 3-Isopropylmalate [cytoplasm] + 0.108232 prot-A0A8B4BRP3 [unknownCompartment3] + 0.248703 prot-A0A8B4BUI1 [unknownCompartment3] -> 2-Isopropylmalate [cytoplasm]. (2S)-2-isopropylmalate hydro-lyase (2-isopropylmaleate-forming);AT2G43090.1, encoded by SAMN02745208_00703 and SAMN02745208_00704.